Reactions with no subsystem in an organism or community that the file does not name
Subsystem of SRR9220699.asm1 (Gibbons-Lab/2021_microbiome_course_data), a genome-scale metabolic model of an organism or community that the file does not name. It holds 47 reactions and 32 genes.

- NADH + Phenylacetaldehyde <=> NAD+ + Phenylethyl alcohol in the cytosol. Aryl alcohol dehydrogenase, encoded by k141_14_27.
- 3'-Phosphoadenylylselenate + Reduced thioredoxin => 2 H+ + Adenosine 3',5'-bisphosphate + Selenite + Oxidized thioredoxin in the cytosol. Phosphoadenylyl selenate reductase  thioredoxin, encoded by k141_74_21.
- 5-amino-1-(5-phospho-D-ribosyl)imidazole + ATP + CO2 + H2O => 5-Carboxyamino-1-(5-phospho-D-ribosyl)imidazole + ADP + 2 H+ + Phosphate in the cytosol. Phosphoribosylaminoimidazole carboxylase, encoded by k141_49_54.
- 5-Carboxyamino-1-(5-phospho-D-ribosyl)imidazole => 5-amino-1-(5-phospho-D-ribosyl)imidazole-4-carboxylate in the cytosol. Phosphoribosylaminoimidazole carboxymutase, encoded by k141_49_55.
- Ethanol + Pyrroloquinoline-quinone => Acetaldehyde + Reduced pyrroloquinoline-quinone in the periplasm. Alcohol dehydrogenase  forward rxn  ethanol   acetaldehyde, no gene assigned.
- Chorismate + Ammonia => Anthranilate + H2O + Pyruvate in the cytosol. Anthranilate synthase (NH3), encoded by k141_81_9.
- 2 H+ + Pyruvate + Thiamine diphosphate => 2-(alpha-Hydroxyethyl)thiamine diphosphate + CO2 in the cytosol. Pyruvate acetaldehydetransferase (decarboxylating), encoded by k141_101_18.
- 2-(alpha-Hydroxyethyl)thiamine diphosphate + 2-Oxobutanoate => (S)-2-Aceto-2-hydroxybutanoate + H+ + Thiamine diphosphate in the cytosol. 2-aceto-2-hydroxybutanoate synthase, encoded by k141_101_18.
- 2-(alpha-Hydroxyethyl)thiamine diphosphate <=> Acetaldehyde + Thiamine diphosphate in the cytosol. PDC, no gene assigned.
- 0.000223 10-Formyltetrahydrofolate + 0.513689 L-Alanine + 0.000223 S-Adenosyl-L-methionine + 0.295792 L-Arginine + 0.241055 L-Asparagine + 0.241055 L-Aspartate + 54.1248 ATP + 0.005205 Calcium + 0.005205 Chloride + 0.000576 CoA + 0.0001 Co2+ + 0.133508 CTP + 0.000709 Copper + 0.09158 L-Cysteine + 0.026166 DATP + 0.027017 DCTP + 0.027017 DGTP + 0.026166 DTTP + 0.000223 FAD + 0.006715 Fe2+ + 0.007808 Iron (Fe3+) + 0.26316 L-Glutamine + 0.26316 L-Glutamate + 0.612638 Glycine + 0.215096 GTP + 48.6015 H2O + 0.094738 L-Histidine + 0.290529 L-Isoleucine + 0.195193 Potassium + 0.450531 L-Leucine + 0.343161 L-Lysine + 0.153686 L-Methionine + 0.008675 Magnesium + 0.000223 5,10-Methylenetetrahydrofolate + 0.000691 Manganese + 0.0001 Menaquinol 8 + 0.001831 NAD+ + 0.000447 NADP+ + 0.185265 L-Phenylalanine + 0.221055 L-Proline + 0.000223 Pyridoxal 5'-phosphate + 0.000223 Riboflavin C17H20N4O6 + 0.215792 L-Serine + 0.004338 Sulfate + 0.000223 5,6,7,8-Tetrahydrofolate + 0.000223 Thiamine diphosphate + 0.253687 L-Threonine + 0.056843 L-Tryptophan + 0.137896 L-Tyrosine + 0.1 Undecaprenyl-diphospho-N-acetylmuramoyl-(N-acetylglucosamine)-L-ala-D-glu-meso-2,6-diaminopimeloyl-D-ala-D-ala + 0.144104 UTP + 0.423162 L-Valine + 0.000341 Zinc => 53.95 ADP + 53.95 H+ + 53.9457 Phosphate + 0.773903 Diphosphate in the cytosol. Biomass reaction, no gene assigned.
- 2-(alpha-Hydroxyethyl)thiamine diphosphate + Pyruvate => (S)-2-Acetolactate + H+ + Thiamine diphosphate in the cytosol. Acetolactate synthase, encoded by k141_101_18.
- 2 H+ + NADH + Ammonia + Pyruvate => L-Alanine + H2O + NAD+ in the cytosol. L-alanine dehydrogenase, encoded by k141_58_74.
- L-Arginine + H2O => L-Citrulline + H+ + Ammonia in the cytosol. Arginine deiminase, encoded by k141_110_40.
- ATP + CO2 + Ammonia => ADP + Carbamoyl phosphate + H+ in the cytosol. Carbamate kinase, encoded by k141_110_38.
- ATP + Ammonia + UTP => ADP + CTP + H+ + Phosphate in the cytosol. CTP synthase (NH3), encoded by k141_61_302.
- L-Cysteine + H+ + NADPH => L-Alanine + Hydrogen sulfide + NADP+ in the cytosol. Cysteine lyase (nadph), encoded by k141_18_33.
- DCMP + H2O => DUMP + Ammonia in the cytosol. DCMP deaminase, encoded by k141_49_18.
- Dihydromonapterin + H+ + NADH => NAD+ + Tetrahydromonapterin in the cytosol. Dihydromonapterin reductase, encoded by k141_101_23.
- 2 5 Diamino 6 hydroxy 4 5 phosphoribosylamino pyrimidine + H2O => 5-Amino-6-(5'-phosphoribosylamino)uracil + Ammonia in the cytosol. Diaminohydroxyphosphoribosylaminopyrimidine deaminase, encoded by k141_91_16.
- N2-Formyl-N1-(5-phospho-D-ribosyl)glycinamide + 2 H+ + 5,6,7,8-Tetrahydrofolate => N1-(5-Phospho-D-ribosyl)glycinamide + H2O + 5,10-Methenyltetrahydrofolate in the cytosol. FGFT, encoded by k141_49_45.
- Fumarate + H+ + NADH => NAD+ + Succinate in the cytosol. Fumarate reductase NADH, encoded by k141_74_85.
- D-Galactose <=> Alpha D galactose in the cytosol. Aldose 1 epimerase, encoded by k141_50_42.
- Alpha D galactose + ATP => ADP + Alpha-D-Galactose 1-phosphate + H+ in the cytosol. Galactokinase, encoded by k141_50_43.
- ATP + L-Glutamate + Ammonia => ADP + L-Glutamine + Phosphate in the cytosol. Glutamine synthetase, encoded by k141_61_304.
- ATP + L-Glutamate + TRNA (Glu) => AMP + L-Glutamyl-tRNA(Glu) + Diphosphate in the cytosol. Glutamyl tRNA synthetase, encoded by k141_77_41.
- Glyoxylate + 2 H+ + NADH + Ammonia => Glycine + H2O + NAD+ in the cytosol. Glycine oxidoreductase (NADH), encoded by k141_58_74.
- Glutaredoxin (oxidized) + 2 Reduced glutathione => Glutaredoxin (reduced) + Oxidized glutathione in the cytosol. Glutaredoxin reductase (EC 1.8.4.2), no gene assigned.
- H+ + L-Malate => CO2 + L-Lactate in the cytosol. Malolactic enzyme, encoded by k141_74_43.
- Hydrogen peroxide + H+ + NADH => 2 H2O + NAD+ in the cytosol. NADH peroxidase (EC 1.11.1.1), encoded by k141_50_94 or k141_65_21 or k141_84_5.
- H+ + NADH + O2 => Hydrogen peroxide + NAD+ in the cytosol. NADH oxidase (EC 1.6.3.1, 1.6.3.3), encoded by k141_115_60 or k141_84_5.
- H+ + O-Succinylbenzoyl-CoA => 1,4-Dihydroxy-2-naphthoyl-CoA + H2O in the cytosol. Naphthoate synthase a, encoded by k141_81_7.
- 1,4-Dihydroxy-2-naphthoyl-CoA + H2O => CoA + 1,4-Dihydroxy-2-naphthoate + H+ in the cytosol. Naphthoate synthase b, no gene assigned.
- 1,4-Dihydroxy-2-naphthoate + NAD+ + All-trans-Octaprenyl diphosphate => 2-Demethylmenaquinone 8 + CO2 + NADH + Diphosphate in the cytosol. 1 4 dihydroxy 2 naphthoate octaprenyltransferase, encoded by k141_66_18.
- L Ornithine => H+ + Ammonia + L-Proline in the cytosol. Ornithine cyclodeaminase, encoded by k141_74_41.
- Farnesyl diphosphate + 4 Isopentenyl diphosphate => All-trans-Heptaprenyl diphosphate + 4 Diphosphate in the cytosol. Prenyl transferase, encoded by k141_66_24.
- GTP + Thymidine => DTMP + GDP + H+ in the cytosol. Thymidine kinase GTPThymidine, encoded by k141_102_20.
- 4-Methyl-2-oxopentanoate + L-Tyrosine <=> 3-(4-Hydroxyphenyl)pyruvate + L-Leucine in the cytosol. Aromatic amino acid aminotransferase tyrosine, encoded by k141_50_95.
- (S)-3-Methyl-2-oxopentanoate + L-Tyrosine <=> 3-(4-Hydroxyphenyl)pyruvate + L-Isoleucine in the cytosol. Aromatic amino acid aminotransferase tyrosine, encoded by k141_50_95.
- Phenylpyruvate + L-Tyrosine <=> 3-(4-Hydroxyphenyl)pyruvate + L-Phenylalanine in the cytosol. Aromatic amino acid aminotransferase tyrosine, encoded by k141_50_95.
- Indolepyruvate + L-Tyrosine <=> 3-(4-Hydroxyphenyl)pyruvate + L-Tryptophan in the cytosol. Aromatic amino acid aminotransferase tyrosine, encoded by k141_50_95.
- Indolepyruvate + L-Phenylalanine <=> Phenylpyruvate + L-Tryptophan in the cytosol. Aromatic amino acid aminotransferase phenylalanine, encoded by k141_50_95.
- 4-Methyl-2-oxopentanoate + L-Phenylalanine <=> L-Leucine + Phenylpyruvate in the cytosol. Aromatic amino acid aminotransferase phenylalanine, encoded by k141_50_95.
- 4-Methyl-2-oxopentanoate + L-Tryptophan <=> Indolepyruvate + L-Leucine in the cytosol. Aromatic amino acid aminotransferase tryptophan, encoded by k141_50_95.
- (S)-3-Methyl-2-oxopentanoate + L-Tryptophan <=> L-Isoleucine + Indolepyruvate in the cytosol. Aromatic amino acid aminotransferase tryptophan, encoded by k141_50_95.
- (S)-3-Methyl-2-oxopentanoate + L-Phenylalanine <=> L-Isoleucine + Phenylpyruvate in the cytosol. Aromatic amino acid aminotransferase phenylalanine, encoded by k141_50_95.
- O2 + L-Phenylalanine => CO2 + H2O + 2 Phenylacetamide in the cytosol. L-phenylalanine oxidoreductase (decarboxylating), no gene assigned.
- H2O + 2 Phenylacetamide => H+ + Ammonia + Phenylacetic acid in the cytosol. Amidase, encoded by k141_81_21.